MetaCyc:L-histidine biosynthesis in an organism or community that the file does not name
Subsystem of Model Exported from COBRA Toolbox (emilpaulitz/PCM), a genome-scale metabolic model of an organism or community that the file does not name. It holds 8 reactions and 6 genes.

reaction | equation | compartment | EC | gene rule | PMID
R01071: 1-(5-phospho-D-ribosyl)-ATP:diphosphate phospho-alpha-D-ribosyl-transferase | Diphosphate, Pyrophosphate + 1-(5-Phospho-D-ribosyl)-ATP <=> Adenosine 5-triphosphate + 6 H+, proton + 5-Phosphoribosyl 1-pyrophosphate | chloroplast | 2.4.2.17 | ATTul_0_1G18620 or ATTul_0_1G52480 | -
R03243: 5-Amino-2-oxopentanoate:2-oxoglutarate aminotransferase | alpha-Ketoglutarate, 2-Oxoglutarate + H+, proton + L-Histidinol phosphate <=> Glutamate + 3-(Imidazol-4-yl)-2-oxopropyl phosphate | chloroplast | 2.6.1.9 | ATTul_0_1G64540 | -
R03013: L-histidinol-phosphate phosphohydrolase | H2O, water + L-Histidinol phosphate => Orthophosphate + 2 H+, proton + L-histidinol | chloroplast | 3.1.3.15 | - | -
R03457: D-erythro-1-(Imidazol-4-yl)glycerol 3-phosphate hydro-lyase | D-erythro-1-(Imidazol-4-yl)glycerol 3-phosphate => H2O, water + 3-(Imidazol-4-yl)-2-oxopropyl phosphate | chloroplast | 4.2.1.19 | ATTul_0_3G31530 or ATTul_0_4G22560 | -
R04035: Phosphoribosyl-ATP pyrophosphohydrolase | H2O, water + 1-(5-Phospho-D-ribosyl)-ATP => Diphosphate, Pyrophosphate + 3 H+, proton + Phosphoribosyl-AMP | chloroplast | 3.6.1.31 | - | -
R04037: 1-(5-phospho-D-ribosyl)-AMP 1,6-hydrolase | H2O, water + Phosphoribosyl-AMP => 5-(5-Phospho-D-ribosylaminoformimino)-1-(5-phosphoribosyl)-imidazole-4-carboxamide | chloroplast | 3.5.4.19 | - | -
R04640: N-(5'-phospho-D-ribosylformimino)-5-amino-1- (5''-phospho-D-ribosyl)-4-imidazolecarboxamide ketol-isomerase; | 5-(5-Phospho-D-ribosylaminoformimino)-1-(5-phosphoribosyl)-imidazole-4-carboxamide => N-(5'-Phospho-D-1'-ribulosylformimino)-5-amino-1-(5''-phospho-D-ribosyl)-4-imidazolecarboxamide | chloroplast | 5.3.1.16 | - | -
R04558: 5-[(5-phospho-1-deoxy-D-ribulos-1-ylamino)methylideneamino]-1-(5-phospho-beta-D-ribosyl)imidazole-4-carboxamide D-erythro-1-(imidazol-4-yl)glycerol 3-phosphate-lyase (L-glutamine-hydrolysing; 5-amino-1-(5-phospho-beta-D-ribosyl)imidazole-4-carboxamide-forming) | Glutamine + N-(5'-Phospho-D-1'-ribulosylformimino)-5-amino-1-(5''-phospho-D-ribosyl)-4-imidazolecarboxamide => Glutamate + 3 H+, proton + D-erythro-1-(Imidazol-4-yl)glycerol 3-phosphate + 5-amino-1-(5-phospho-D-ribosyl)imidazole-4-carboxamide | chloroplast | 4.3.2.10 | ATTul_0_4G34320 | -

Genes: ATTul_0_1G18620, ATTul_0_1G52480, ATTul_0_1G64540, ATTul_0_3G31530, ATTul_0_4G22560, ATTul_0_4G34320